One subsystem of carveme_model (segrelab/GEM-atcc27126), a genome-scale metabolic model of an organism or community that the file does not name: 5 reactions and 2 genes.
The model file names no subsystems; reactions are grouped by the subsystem or pathway that their identifiers have in BiGG, VMH, KEGG or MetaCyc, so a group may be only a fragment of its pathway.

- 4-(cytidine 5'-diphospho)-2-C-methyl-D-erythritol + ATP → 2-phospho-4-(cytidine 5'-diphospho)-2-C-methyl-D-erythritol + ADP + H+ in the cytosol. 4-(cytidine 5'-diphospho)-2-C-methyl-D-erythritol kinase, no gene assigned.
- ATP + Riboflavin C17H20N4O6 → ADP + FMN C17H19N4O9P + H+ in the cytosol. Riboflavin kinase, no gene assigned.
- Hydrogen peroxide + Reduced thioredoxin → 2 H2O + Oxidized thioredoxin in the cytosol. Hydrogen peroxide reductase (thioredoxin) (EC 1.11.1.15, 1.11.1.16), encoded by WP_012517074.1 or WP_014949662.1.
- ATP + Dephospho-CoA → ADP + CoA + H+ in the cytosol. Dephospho-CoA kinase, no gene assigned.
- ATP + CoA + O-Succinylbenzoate → AMP + Diphosphate + O-Succinylbenzoyl-CoA in the cytosol. O-succinylbenzoate-CoA ligase, no gene assigned.

Subsystem: Cofactor and Prosthetic Group Metabolism